One subsystem of Path2Models BMID000000142662, a genome-scale metabolic model of Corynebacterium pseudotuberculosis (strain I19): 20 reactions and 17 genes.
The model assigns no subsystems; reactions are grouped by the KEGG pathway of their KEGG reaction, so a group may be only a fragment of its pathway. Arrows are two-way because the pipeline did not curate directions.

1. D-fructose-1,6-bisphosphate D-glyceraldehyde-3-phosphate-lyase (glycerone-phosphate-forming), EC 4.1.2.13
   D-fructofuranose 1,6-bisphosphate(4-) <=> D-glyceraldehyde 3-phosphate + glycerone phosphate  (intracellular)
   Genes: CpI19_1871
   KEGG R01068, R01070

2. 2-deoxy-D-ribose-5-phosphate acetaldehyde-lyase (D-glyceraldehyde-3-phosphate-forming), EC 4.1.2.4
   D-glyceraldehyde 3-phosphate + acetaldehyde <=> 2-deoxy-D-ribofuranose 5-phosphate(2-)  (intracellular)
   Genes: CpI19_0164
   KEGG R01066

3. R02750, EC 2.7.1.15
   H(+) + 2-deoxy-D-ribofuranose 5-phosphate(2-) + ADP <=> ATP + Deoxyribose  (intracellular)
   Genes: CpI19_0486
   KEGG R02750

4. Sedoheptulose-7-phosphate:D-glyceraldehyde-3-phosphate glycolaldehyde transferase, EC 2.2.1.1
   sedoheptulose 7-phosphate(2-) + D-glyceraldehyde 3-phosphate <=> D-xylulose 5-phosphate(2-) + D-ribose 5-phosphate  (intracellular)
   Genes: CpI19_1103
   KEGG R01641

5. ATP:D-ribose-5-phosphate diphosphotransferase, EC 2.7.6.1
   H(+) + AMP + 5-phosphoribosyl diphosphate <=> ATP + D-ribose 5-phosphate  (intracellular)
   Genes: CpI19_0703
   KEGG R01049

6. ATP:D-ribose 5-phosphotransferase, EC 2.7.1.15
   H(+) + ADP + D-ribose 5-phosphate <=> ATP + beta-D-ribose  (intracellular)
   Genes: CpI19_0486
   KEGG R01051

7. D-ribose-5-phosphate aldose-ketose-isomerase, EC 5.3.1.20, 5.3.1.6
   D-ribulose 5-phosphate(2-) <=> D-ribose 5-phosphate  (intracellular)
   Genes: CpI19_1614
   KEGG R01056

8. D-Ribose 1,5-phosphomutase, EC 5.4.2.2, 5.4.2.7
   alpha-D-ribose 1-phosphate(2-) <=> D-ribose 5-phosphate  (intracellular)
   Genes: CpI19_1698
   KEGG R01057

9. D-Ribulose-5-phosphate 3-epimerase, EC 5.1.3.1
   D-xylulose 5-phosphate(2-) <=> D-ribulose 5-phosphate(2-)  (intracellular)
   Genes: CpI19_1122
   KEGG R01529

10. 6-phospho-D-gluconate:NADP+ 2-oxidoreductase (decarboxylating), EC 1.1.1.-, 1.1.1.44
   CO(2) + D-ribulose 5-phosphate(2-) + NADPH <=> 6-phosphonatooxy-D-gluconate + NADP(+)  (intracellular)
   Genes: CpI19_1010
   KEGG R01528

11. 6-Phospho-D-glucono-1,5-lactone lactonohydrolase, EC 3.1.1.31
   H2O + 6-O-phosphono-D-glucono-1,5-lactone <=> H(+) + 6-phosphonatooxy-D-gluconate  (intracellular)
   Genes: CpI19_1107
   KEGG R02035

12. ATP:D-Gluconate 6-phosphotransferase, EC 2.7.1.12
   H(+) + 6-phosphonatooxy-D-gluconate + ADP <=> ATP + D-gluconate  (intracellular)
   Genes: CpI19_0140
   KEGG R01737

13. D-glucose-6-phosphate:NADP+ 1-oxidoreductase, EC 1.1.1.49
   H(+) + 6-O-phosphono-D-glucono-1,5-lactone + NADPH <=> NADP(+) + beta-D-glucose 6-phosphate(2-)  (intracellular)
   Genes: CpI19_1105
   KEGG R00835, R02736

14. alpha-D-Glucose 6-phosphate ketol-isomerase, EC 5.1.3.15, 5.3.1.9
   alpha-D-glucose 6-phosphate(2-) <=> beta-D-glucose 6-phosphate(2-)  (intracellular)
   Genes: CpI19_0638 or CpI19_2087
   KEGG R02739

15. D-Fructose 6-phosphate:D-glyceraldehyde-3-phosphate glycolaldehyde transferase, EC 2.2.1.1
   D-xylulose 5-phosphate(2-) + D-erythrose 4-phosphate(2-) <=> D-glyceraldehyde 3-phosphate + beta-D-fructofuranose 6-phosphate(2-)  (intracellular)
   Genes: CpI19_1103
   KEGG R01067, R01830

16. sedoheptulose-7-phosphate:D-glyceraldehyde-3-phosphate glyceronetransferase, EC 2.2.1.2
   D-erythrose 4-phosphate(2-) + beta-D-fructofuranose 6-phosphate(2-) <=> sedoheptulose 7-phosphate(2-) + D-glyceraldehyde 3-phosphate  (intracellular)
   Genes: CpI19_1104
   KEGG R01827, R08575

17. ATP:D-fructose-6-phosphate 1-phosphotransferase, EC 2.7.1.11
   H(+) + D-fructofuranose 1,6-bisphosphate(4-) + ADP <=> ATP + beta-D-fructofuranose 6-phosphate(2-)  (intracellular)
   Genes: CpI19_0880 or CpI19_0738
   KEGG R00756, R04779

18. D-Fructose-1,6-bisphosphate 1-phosphohydrolase, EC 3.1.3.11
   H2O + D-fructofuranose 1,6-bisphosphate(4-) <=> beta-D-fructofuranose 6-phosphate(2-) + phosphate  (intracellular)
   Genes: CpI19_0738 or CpI19_0880
   KEGG R00762, R04780

19. alpha-D-Glucose 6-phosphate ketol-isomerase, EC 5.3.1.9
   beta-D-fructofuranose 6-phosphate(2-) <=> alpha-D-glucose 6-phosphate(2-)  (intracellular)
   Genes: CpI19_0638
   KEGG R02740

20. ADP:D-fructose-6-phosphate 1-phosphotransferase, EC 2.7.1.146
   H(+) + AMP + D-fructofuranose 1,6-bisphosphate(4-) <=> ADP + beta-D-fructofuranose 6-phosphate(2-)  (intracellular)
   Genes: CpI19_0738 or CpI19_0880
   KEGG R05805, R09084

Genes: CpI19_1871, CpI19_0880, CpI19_0738, CpI19_0638, CpI19_2087, CpI19_0486, CpI19_0164, CpI19_0703, CpI19_1103, CpI19_1614, CpI19_1122, CpI19_1010, CpI19_1107, CpI19_1105, CpI19_0140, CpI19_1104, CpI19_1698

Subsystem: Pentose phosphate pathway